One subsystem of Recon2.v04 (opencobra/cobratoolbox), a genome-scale metabolic model of Homo sapiens: 6 reactions and 11 genes.

- Water + Coenzyme A → hydrogenphosphate + Dephospho-CoA in the lysosome. lysosomal acid phosphorylase (CoA) (EC 3.1.3.2), encoded by (ACP2) or (ACP3) or (ACP6) or (ACP5). PMID 11923312, 11994049. IT. human enzymes overexpressed on E.coli, Pig Liver
- Water + Pantetheine 4'-phosphate → hydrogenphosphate + pantetheine in the cytosol. phosphatase (pan4p) (EC 3.1.3.-), no gene assigned. PMID 11923312. IT. human enzymes overexpressed on E.coli
- Water + pantetheine → cysteaminium + (R)-Pantothenate in the cytosol. Hydrolase Class ( RXN R02973) (EC 3.5.1.92), encoded by (VNN1) and (VNN2) and (VNN3P) or (VNN1) and (VNN2) and (VNN3P) or (VNN1) and (VNN2) and (VNN3P) or (VNN1) and (VNN3P) and (VNN2) or (VNN2) and (VNN1) and (VNN3P) or (VNN1) and (VNN3P) and (VNN2). PMID 10567687, 11491533. EC 3.5.1- KEGG RXN R02973 RM
- ATP + N-[(R)-pantothenoyl]-L-cysteinate ⇌ ADP + proton + N-((R)-4-Phosphopantothenoyl)-L-cysteine in the cytosol. ATP:pantothenate 4-phosphotransferase Pantothenate and CoA biosynthesis EC:2.7.1.33, encoded by PANK3 or PANK2 or PANK1 or PANK4. PMID 10625688, 13630913, 15105273, 15659606, 16040613.
- ATP + N-[(R)-pantothenoyl]-L-cysteinate ⇌ proton + ADP + N-((R)-4-Phosphopantothenoyl)-L-cysteine in the mitochondrion. ATP:pantothenate 4-phosphotransferase Pantothenate and CoA biosynthesis EC:2.7.1.33, encoded by PANK3 or PANK2 or PANK1 or PANK4. PMID 10625688, 13630913, 15105273, 15659606, 16040613.
- Water + Coenzyme A → hydrogenphosphate + Dephospho-CoA in the extracellular space. Lysosomal Acid Phosphorylase (CoA), no gene assigned.

Subsystem: CoA catabolism